One subsystem of 16bestgem Phaeodactylum tricornutum, a genome-scale metabolic model of Phaeodactylum tricornutum: 3 reactions and 18 genes.

- L-phenylalanine + pyruvate <=> 3-phenyl-2-oxopropanoate + L-alanine in the cytosol. L-Phenylalanine(L-histidine):pyruvate aminotransferase, encoded by (PHATR_10257) or (PHATRDRAFT_10073).
- L-phenylalanine + 2-oxoglutarate <=> 3-phenyl-2-oxopropanoate + L-glutamate in the cytosol. aspartate transaminase, encoded by (PHATRDRAFT_23059) or (PHATRDRAFT_22909) or (PHATRDRAFT_bd870) or (PHATRDRAFT_23871) or (PHATRDRAFT_23871 and PHATRDRAFT_23059) or (PHATRDRAFT_3267 and PHATRDRAFT_43288) or (PHATR_10418) or (PHATRDRAFT_43315).
- 2-phenylethanol + NAD+ <=> H+ + phenylacetaldehyde + NADH in the cytosol. Phenylethylalcohol:NAD+ oxidoreductase, encoded by (PHATRDRAFT_17427) or (PHATRDRAFT_51114 and PHATRDRAFT_21608) or (PHATRDRAFT_19835) or (PHATRDRAFT_52208 and PHATRDRAFT_30246) or (PHATRDRAFT_19659) or (PHATRDRAFT_52208) or (PHATRDRAFT_48469).

Subsystem: L-phenylalanine degradation III